Reactions with no subsystem in Eggerthella sp. 1_3_56FAA
Subsystem of AGORA 1.03 Eggerthella sp. 1_3_56FAA, a genome-scale metabolic model of Eggerthella sp. 1_3_56FAA. It holds 13 reactions and 73 genes.

- ADP [cytosol] + 4 proton [extracellular space] + hydrogenphosphate [cytosol] -> ATP [cytosol] + Water [cytosol] + 3 proton [cytosol]. ATP synthase (four protons for one ATP), encoded by 665943.3.peg.675 and 665943.3.peg.676 and 665943.3.peg.677 and 665943.3.peg.678 and 665943.3.peg.679 and 665943.3.peg.680 and 665943.3.peg.681 and 665943.3.peg.682.
- 2 proton [cytosol] + 0.5 O2 [cytosol] + Ubiquinol-8 [cytosol] -> Water [cytosol] + 2 proton [extracellular space] + Ubiquinone-8 [cytosol]. cytochrome oxidase bd (ubiquinol-8: 2 protons), encoded by (665943.3.peg.1549 and 665943.3.peg.1550) or (665943.3.peg.163 and 665943.3.peg.164) or 665943.3.peg.1630 or (665943.3.peg.1640 and 665943.3.peg.1641) or 665943.3.peg.1647.
- 2 proton [cytosol] + Menaquinol 8 [cytosol] + 0.5 O2 [cytosol] -> Water [cytosol] + 2 proton [extracellular space] + Menaquinone 8 [cytosol]. cytochrome oxidase bd (menaquinol-8: 2 protons), encoded by 665943.3.peg.1549 and 665943.3.peg.1550.
- proton [extracellular space] + Menaquinol 8 [cytosol] + Trimethylamine N-oxide [extracellular space] <-> Water [extracellular space] + Menaquinone 8 [cytosol] + trimethylamine [extracellular space]. Trimethylamine N-oxide reductase menaquinol 8 (extracellular), encoded by (HMPREF1023_00997 and HMPREF1023_00996 and HMPREF1023_00995) or (HMPREF1023_01831 and HMPREF1023_01832 and HMPREF1023_01833 and HMPREF1023_01834) or (HMPREF1023_01895 and HMPREF1023_01896 and HMPREF1023_01897 and HMPREF1023_01898 and HMPREF1023_01899) or (HMPREF1023_01286 and HMPREF1023_01285) or (HMPREF1023_02569 and HMPREF1023_02570 and HMPREF1023_02571 and HMPREF1023_02572) or (HMPREF1023_00598 and HMPREF1023_00597) or (HMPREF1023_00250 and HMPREF1023_00251 and HMPREF1023_00252) or (HMPREF1023_00967 and HMPREF1023_00966 and HMPREF1023_00965) or (HMPREF1023_00978 and HMPREF1023_00977 and HMPREF1023_00976).
- 2-Demethylmenaquinol 8 [cytosol] + proton [extracellular space] + Trimethylamine N-oxide [extracellular space] <-> 2-Demethylmenaquinone 8 [cytosol] + Water [extracellular space] + trimethylamine [extracellular space]. Trimethylamine N-oxide reductase demethylmenaquinol 8 (extracellular), encoded by (HMPREF1023_00997 and HMPREF1023_00996 and HMPREF1023_00995) or (HMPREF1023_01831 and HMPREF1023_01832 and HMPREF1023_01833 and HMPREF1023_01834) or (HMPREF1023_01895 and HMPREF1023_01896 and HMPREF1023_01897 and HMPREF1023_01898 and HMPREF1023_01899) or (HMPREF1023_01286 and HMPREF1023_01285) or (HMPREF1023_02569 and HMPREF1023_02570 and HMPREF1023_02571 and HMPREF1023_02572) or (HMPREF1023_00598 and HMPREF1023_00597) or (HMPREF1023_00250 and HMPREF1023_00251 and HMPREF1023_00252) or (HMPREF1023_00967 and HMPREF1023_00966 and HMPREF1023_00965) or (HMPREF1023_00978 and HMPREF1023_00977 and HMPREF1023_00976).
- Dimethyl sulfoxide + Menaquinol 8 -> Dimethyl sulfide + Water + Menaquinone 8 in the cytosol. Dimethyl sulfoxide reductase (Menaquinol 8), encoded by 665943.3.peg.1060 or 665943.3.peg.1072 or 665943.3.peg.1430 or (665943.3.peg.1722 and 665943.3.peg.1723) or 665943.3.peg.1757 or 665943.3.peg.1788 or (665943.3.peg.1794 and 665943.3.peg.1795 and 665943.3.peg.1796 and 665943.3.peg.1798) or 665943.3.peg.1800 or 665943.3.peg.1964 or 665943.3.peg.2349 or (665943.3.peg.2370 and 665943.3.peg.2371 and 665943.3.peg.2372 and 665943.3.peg.2373) or 665943.3.peg.2657 or 665943.3.peg.2978 or (665943.3.peg.449 and 665943.3.peg.450).
- 2-Demethylmenaquinol 8 + Dimethyl sulfoxide -> 2-Demethylmenaquinone 8 + Dimethyl sulfide + Water in the cytosol. Dimethyl sulfoxide reductase (Demethylmenaquinol 8), encoded by 665943.3.peg.1060 or 665943.3.peg.1072 or 665943.3.peg.1430 or (665943.3.peg.1722 and 665943.3.peg.1723) or 665943.3.peg.1757 or 665943.3.peg.1788 or (665943.3.peg.1794 and 665943.3.peg.1795 and 665943.3.peg.1796 and 665943.3.peg.1798) or 665943.3.peg.1800 or 665943.3.peg.1964 or 665943.3.peg.2349 or (665943.3.peg.2370 and 665943.3.peg.2371 and 665943.3.peg.2372 and 665943.3.peg.2373) or 665943.3.peg.2657 or 665943.3.peg.2978 or (665943.3.peg.449 and 665943.3.peg.450).
- Formate [cytosol] + 3 proton [cytosol] + Ubiquinone-8 [cytosol] -> carbon dioxide [cytosol] + 2 proton [extracellular space] + Ubiquinol-8 [cytosol]. formate dehydrogenase (quinone-8: 2 protons) (EC 1.2.2.1), encoded by 665943.3.peg.1132 and 665943.3.peg.2108 and 665943.3.peg.2979 and 665943.3.peg.2980 and 665943.3.peg.2981.
- Hydrogen [cytosol] + 2 proton [cytosol] + Ubiquinone-8 [cytosol] -> 2 proton [extracellular space] + Ubiquinol-8 [cytosol]. hydrogenase (ubiquinone-8: 2 protons), encoded by 665943.3.peg.1549.
- 6 Ferricytochrome c + 2 Water + Ammonium <-> 6 Ferrocytochrome C + 8 proton + Nitrite in the cytosol. Cytochrome c nitrite reductase, encoded by 665943.3.peg.2227.
- proton + Menaquinol 8 + Trimethylamine N-oxide -> Water + Menaquinone 8 + trimethylamine in the cytosol. Trimethylamine N-oxide reductase (menaquinol 8), encoded by 665943.3.peg.1060 or 665943.3.peg.1072 or 665943.3.peg.1430 or (665943.3.peg.1722 and 665943.3.peg.1723) or 665943.3.peg.1757 or 665943.3.peg.1788 or (665943.3.peg.1794 and 665943.3.peg.1795 and 665943.3.peg.1796 and 665943.3.peg.1798) or 665943.3.peg.1800 or 665943.3.peg.1964 or 665943.3.peg.2349 or (665943.3.peg.2370 and 665943.3.peg.2371 and 665943.3.peg.2372 and 665943.3.peg.2373) or 665943.3.peg.2657 or 665943.3.peg.2978 or (665943.3.peg.449 and 665943.3.peg.450).
- 2-Demethylmenaquinol 8 + proton + Trimethylamine N-oxide -> 2-Demethylmenaquinone 8 + Water + trimethylamine in the cytosol. Trimethylamine N-oxide reductase (demethylmenaquinol 8), encoded by 665943.3.peg.1060 or 665943.3.peg.1072 or 665943.3.peg.1430 or (665943.3.peg.1722 and 665943.3.peg.1723) or 665943.3.peg.1757 or 665943.3.peg.1788 or (665943.3.peg.1794 and 665943.3.peg.1795 and 665943.3.peg.1796 and 665943.3.peg.1798) or 665943.3.peg.1800 or 665943.3.peg.1964 or 665943.3.peg.2349 or (665943.3.peg.2370 and 665943.3.peg.2371 and 665943.3.peg.2372 and 665943.3.peg.2373) or 665943.3.peg.2657 or 665943.3.peg.2978 or (665943.3.peg.449 and 665943.3.peg.450).
- 0.0078094 acyl carrier protein + 0.092476 Peptidoglycan polymer (n subunits) + 0.50006 L-alanine + 0.0078094 S-Adenosyl-L-methionine + 0.28827 L-argininium(1+) + 0.23468 L-asparagine + 0.23468 L-aspartate(1-) + 40.1701 ATP + 0.0078094 calcium(2+) + 0.0078094 Chloride + 0.0078094 Coenzyme A + 0.0078094 Co2+ + 0.12988 CTP + 0.0078094 Cu2+ + 0.08898 L-cysteine + 0.011747 dATP + 0.011747 dCTP + 0.011747 dGTP + DNA replication + 0.011747 dTTP + 0.0078094 Flavin adenine dinucleotide oxidized + 0.0078094 Fe2+ + 0.0078094 Fe3+ + 0.25601 L-glutamine + 0.25601 L-glutamate(1-) + 0.5958 Glycine + 0.2091 GTP + 34.7965 Water + 0.092623 L-histidine + 0.28255 L-isoleucine + 0.0078094 potassium + 0.43866 L-leucine + 0.33355 L-lysinium(1+) + 0.14934 L-methionine + 0.0078094 magnesium + 0.0078094 Mn2+ + 0.0078094 Nicotinamide adenine dinucleotide + 0.0078094 Nicotinamide adenine dinucleotide phosphate + 0.18056 L-phenylalanine + 0.21543 L-proline + Protein biosynthesis + 0.0078094 Pyridoxal 5-phosphate + 0.0078094 Riboflavin + RNA transcription + 0.2097 L-serine + 0.0078094 sulfate + 0.24665 L-threonine + 0.055157 L-tryptophan + 0.13425 L-tyrosine + 0.092476 Undecaprenyl diphosphate + 0.14027 UTP + 0.4116 L-valine + 0.0078094 Zinc -> 0.092476 Peptidoglycan polymer (n-1 subunits) + 40 ADP + 0.0078094 apoprotein + Produced biomass + 40 proton + 39.9922 hydrogenphosphate + 0.6024 Diphosphate in the cytosol. biomass525, no gene assigned.

Genes: 665943.3.peg.675, 665943.3.peg.676, 665943.3.peg.677, 665943.3.peg.678, 665943.3.peg.679, 665943.3.peg.680, 665943.3.peg.681, 665943.3.peg.682, 665943.3.peg.1549, 665943.3.peg.1550, 665943.3.peg.163, 665943.3.peg.164, 665943.3.peg.1630, 665943.3.peg.1640, 665943.3.peg.1641, 665943.3.peg.1647, 665943.3.peg.1060, 665943.3.peg.1072, 665943.3.peg.1430, 665943.3.peg.1722, 665943.3.peg.1723, 665943.3.peg.1757, 665943.3.peg.1788, 665943.3.peg.1794, 665943.3.peg.1795, 665943.3.peg.1796, 665943.3.peg.1798, 665943.3.peg.1800, 665943.3.peg.1964, 665943.3.peg.2349, 665943.3.peg.2370, 665943.3.peg.2371, 665943.3.peg.2372, 665943.3.peg.2373, 665943.3.peg.2657, 665943.3.peg.2978, 665943.3.peg.449, 665943.3.peg.450, 665943.3.peg.1132, 665943.3.peg.2108, 665943.3.peg.2979, 665943.3.peg.2980, 665943.3.peg.2981, 665943.3.peg.2227, HMPREF1023_00997, HMPREF1023_00996, HMPREF1023_00995, HMPREF1023_01831, HMPREF1023_01832, HMPREF1023_01833, HMPREF1023_01834, HMPREF1023_01895, HMPREF1023_01896, HMPREF1023_01897, HMPREF1023_01898, HMPREF1023_01899, HMPREF1023_01286, HMPREF1023_01285, HMPREF1023_02569, HMPREF1023_02570, HMPREF1023_02571, HMPREF1023_02572, HMPREF1023_00598, HMPREF1023_00597, HMPREF1023_00250, HMPREF1023_00251, HMPREF1023_00252, HMPREF1023_00967, HMPREF1023_00966, HMPREF1023_00965, HMPREF1023_00978, HMPREF1023_00977, HMPREF1023_00976